1380767.3 (emmamglass/PATHGENN), a genome-scale metabolic model of Campylobacter jejuni subsp. jejuni 00-2426: subsystems with one or two reactions
The model file names no subsystems; reactions are grouped by the subsystem or pathway that their identifiers have in BiGG, VMH, KEGG or MetaCyc, so a group may be only a fragment of its pathway.
The model names genes by KEGG entries, such as vei:Veis_0353. These are probably homologs, not this organism's own genes.

- H2O + Acrylamide → NH3 + Acrylate in the cytosol. Acrylamidase (EC 3.5.1.4), encoded by vei:Veis_0353 or lagg:B0E33_10030.
- NH3 + PACT → Benzyl cyanide + 2 H2O + H+ in the cytosol. NIT2 (NITRILASE 2) (EC 3.5.5.1), encoded by cji:CJSA_0999.
Subsystem: Styrene degradation

- Molybdopterin + ATP ⇌ 5'-O-{[({[(5aR,8R,9aR)-2-amino-4-oxo-6-sulfanyl-7-sulfido-3,5,5a,8,9a,10-hexahydro-4H-pyrano[3,2-g]pteridin-8-yl]methoxy}phosphinato)oxy]phosphinato}adenosine + PPi in the cytosol. ATP:molybdopterin adenylyltransferase (EC 2.7.7.75), encoded by cje:Cj0725c.
- Molybdate + 5'-O-{[({[(5aR,8R,9aR)-2-amino-4-oxo-6-sulfanyl-7-sulfido-3,5,5a,8,9a,10-hexahydro-4H-pyrano[3,2-g]pteridin-8-yl]methoxy}phosphinato)oxy]phosphinato}adenosine + H+ ⇌ Mo-molybdopterin + H2O + AMP in the cytosol. Adenylyl-Molybdopterin:Molybdate Molybdate Transferase (Amp-Forming) (EC 2.10.1.1), encoded by aai:AARI_04680 or cji:CJSA_0812 or fpl:Ferp_1948 or cje:Cj1519 or pds:CAY62_06185 or iva:Isova_2221.
Subsystem: molybdenum cofactor biosynthesis

- 3-Phosphonopyruvate → Phosphoenolpyruvate + H+ in the cytosol. Phosphoenolpyruvate 2,3-phosphonomutase (EC 5.4.2.9), encoded by nja:NSJP_1710.
Subsystem: Phosphonate and phosphinate metabolism

- 5-Methylthioadenosine + H2O + H+ ⇌ 5'-Deoxy-5'-methylthioinosine + NH3 in the cytosol. S-Methyl-5'-Thioadenosine Amidohydrolase (EC 3.5.4.31), encoded by mvn:Mevan_0800.
Subsystem: S-methyl-5'-thioadenosine degradation III

- 3-Fumarylpyruvate + H2O → Pyruvate + H+ + Fumarate in the cytosol. 3-Fumarylpyruvate Fumarylhydrolase (EC 3.7.1.-, 3.7.1.20, 3.7.1.5), encoded by gsr:GS3922_09205.
- 3,4-Dihydroxymandelaldehyde + NADH + H+ ⇌ 3,4-Dihydroxyphenylethyleneglycol + NAD in the cytosol. 3,4-Dihydroxyphenylglycolaldehyde Reductase (EC 1.1.1.1), encoded by xyl:ET495_11770.
Subsystem: Tyrosine metabolism

- Phosphate + Acetyl-CoA ⇌ CoA + Acetylphosphate in the cytosol. Acetyl-Coa:Phosphate Acetyltransferase (EC 2.3.1.8), encoded by cjeu:N565_00716 or cju:C8J_0656.
- ATP + Acetate ⇌ ADP + Acetylphosphate in the cytosol. Acetate Kinase (Ec:2.7.2.1) (EC 2.7.2.15), encoded by cjp:A911_03355.
Subsystem: Taurine and hypotaurine metabolism

- 3-Oxostearoyl-CoA + NADPH + H+ ⇌ 3-Hydroxystearoyl-CoA + NADP in the cytosol. rxn07573 (EC 1.1.1.-), encoded by cje:Cj0435 or pmx:PERMA_1399.
Subsystem: Biosynthesis of unsaturated fatty acids

- NADPH + FMN + H+ ⇌ NADP + FMNH2 in the cytosol. FMN reductase (EC 1.5.1.-, 1.5.1.29, 1.5.1.38), encoded by arh:AHiyo8_35660.
Subsystem: Butirosin and neomycin biosynthesis

- Glu-tRNA(Gln) + H2O + ATP + L-Glutamine ⇌ Gln-tRNA(Gln) + ADP + Phosphate + L-Glutamate + H+ in the cytosol. Glu-Trna(Gln):L-Glutamine Amido-Ligase(Adp-Forming) (EC 6.3.5.7), encoded by cjej:N564_01027 or cje:Cj1197c or cje:Cj0398.
- Asn-tRNA(Asn) + ADP + Phosphate + L-Glutamate + 2 H+ ⇌ Asp-tRNA(Asn) + H2O + ATP + L-Glutamine in the cytosol. Asp-tRNA(Asn):L-glutamine amido-ligase (ADP-forming) (EC 6.3.5.6), encoded by cjej:N564_01027 or cje:Cj1197c or cje:Cj0398.
Subsystem: Aminoacyl-tRNA biosynthesis

- dTDP-3-amino-3,6-dideoxy-alpha-D-galactopyranose + 2-Oxoglutarate ⇌ TDP-3-keto-6-deoxy--alphaD-galactose + L-Glutamate in the cytosol. Dtdp-3-Amino-3,6-Dideoxy-Alpha-D-Galactopyranose:2-Oxoglutarate Aminotransferase (EC 2.6.1.90), encoded by ag:AAS55722.
Subsystem: dTDP-3-acetamido-alpha-D-fucose biosynthesis

- alpha-Aminopropiononitrile + 2 H2O + H+ ⇌ D-Alanine + NH3 in the cytosol. alpha-Aminopropiononitrile aminohydrolase (EC 3.5.5.1), encoded by cji:CJSA_0999.
- 4-Amino-4-cyanobutanoic acid + 2 H2O ⇌ D-Glutamate + NH3 in the cytosol. gamma-Amino-gamma-cyanobutanoate aminohydrolase (EC 3.5.5.1), encoded by cji:CJSA_0999.
Subsystem: Cyanoamino acid metabolism

- 2-Hydroxymuconate ⇌ 4-Oxalocrotonate in the cytosol. 4-oxalocrotonate tautomerase (EC 5.3.2.-, 5.3.2.6), encoded by cjj:CJJ81176_0297 or cje:Cj1255.
- 2-Pyrone-4,6-dicarboxylate + H2O ⇌ 4-Carboxy-2-hydroxyhexa-2,4-dienedioate + H+ in the cytosol. 2-Pyrone-4,6-dicarboxylate lactonohydrolase (EC 3.1.1.57), encoded by svc:STVA_09650.
Subsystem: Benzoate degradation

- 2-Hydroxy-5-methyl-cis,cis-muconate ⇌ 2-Oxo-5-methyl-cis-muconate in the cytosol. 2-Hydroxy-5-Methyl-Cis,Cis-Muconate 2-Oxo-5-Methyl-Cis-Muconate Isomerase (EC 5.3.2.-), encoded by cjj:CJJ81176_0297 or cje:Cj1255.
Subsystem: Xylene degradation

- ATP + CoA + Propionate → PPi + AMP + H+ + Propionyl-CoA in the cytosol. Propionate--Coa Ligase (EC 6.2.1.1, 6.2.1.17), encoded by cje:Cj1537c.
Subsystem: beta-alanine biosynthesis II

- 1-Radyl-2-acyl-sn-glycero-3-phosphocholine + H2O ⇌ 1-Alkyl-sn-glycero-3-phosphocholine + Carboxylic acid + H+ in the cytosol. Plasmanylcholine 2-acylhydrolase (EC 3.1.1.4), encoded by cjej:N564_01347.
- Plasmenylethanolamine + H2O ⇌ 1-Alkenylglycerophosphoethanolamine + Carboxylic acid + H+ in the cytosol. Plasmenylethanolamine 2-acylhydrolase (EC 3.1.1.4), encoded by cjej:N564_01347.
Subsystem: Ether lipid metabolism

- 6-Thioinosine 5'-monophosphate + H2O + NAD ⇌ 6-Thioxanthine 5'-monophosphate + NADH + H+ in the cytosol. 6-thioinosine 5'-monophosphate:NAD+ oxidoreductase (EC 1.1.1.205), encoded by net:Neut_2250 or cju:C8J_0999.
- 6-Thioxanthine 5'-monophosphate + H2O + ATP + L-Glutamine ⇌ 6-Thioguanosine monophosphate + PPi + AMP + L-Glutamate + 3 H+ in the cytosol. 6-Thioxanthine 5'-Monophosphate:L-Glutamine Amido-Ligase (Amp-Forming) (EC 6.3.5.2), encoded by cje:Cj1248.
Subsystem: Drug metabolism - other enzymes

- D-fructose-6-phosphate + Glyceraldehyde3-phosphate ⇌ D-Xylulose5-phosphate + D-Erythrose4-phosphate in the cytosol. Transketolase, Putative (EC 2.2.1.1), encoded by cje:Cj1645.
- D-Erythrose4-phosphate + Glycerone-phosphate ⇌ Sedoheptulose 1,7-bisphosphate in the cytosol. Sedoheptulose 1,7-Bisphosphate D-Glyceraldehyde-3-Phosphate-Lyase (EC 4.1.2.-, 4.1.2.13), encoded by cje:Cj0597.
Subsystem: Carbon fixation in photosynthetic organisms

- H+ + cis-Aconitate → Itaconate + CO2 in the cytosol. cis-Aconitate carboxy-lyase (EC 4.1.1.6), encoded by span:AWL63_01670.
- Itaconate + ATP + CoA ⇌ Itaconyl-CoA + ADP + Phosphate in the cytosol. Itaconate--CoA ligase (ADP-forming) (EC 6.2.1.5), encoded by cjj:CJJ81176_0559 or cje:Cj0533.
Subsystem: C5-Branched dibasic acid metabolism

- NH3 + Toxopyrimidine → (4-amino-2-methylpyrimidin-5-yl)methanaminium + H2O + H+ in the cytosol. 4-amino-5-aminomethyl-2-methylpyrimidine aminohydrolase (EC 3.5.99.2), encoded by cjs:CJS3_0429.
Subsystem: base-degraded thiamine salvage

- CMP-KDO + kdo2-lipid iva ⇌ Kdo3-lipid IVA + CMP + H+ in the cytosol. Cmp-3-Deoxy-D-Manno-Oct-2-Ulosonate:(Kdo)2-Lipid Iva 3-Deoxy-D-Manno-Oct-2-Ulosonate Transferase [(2->8) Glycosidic Bond-Forming] (EC 2.4.99.14), encoded by hhl:Halha_2401 or hor:Hore_18890 or cje:Cj0707 or ntn:D5366_02860.
Subsystem: Kdo transfer to lipid IVA III (Chlamydia)

- H+ + H2CO3 ⇌ H2O + CO2 in the cytosol. Carbonic acid hydro-lyase (EC 4.2.1.1), encoded by cje:Cj0237.
Subsystem: cyanate degradation

- 5-Fluoromuconolactone + H2O ⇌ F- + 2 H+ + Maleylacetate in the cytosol. 5-fluoromuconolactone lactonohydrolase (EC 3.1.1.45), encoded by xba:C7S18_18470.
- 4-Fluoromuconolactone + H2O ⇌ 2 H+ + F- + Maleylacetate in the cytosol. 4-fluoromuconolactone lactonohydrolase (EC 3.1.1.45), encoded by xba:C7S18_18470.
Subsystem: Fluorobenzoate degradation

- Ethyne + H2O + ATP + H+ + Reducedferredoxin ⇌ Ethylene + ADP + Phosphate + Oxidizedferredoxin in the cytosol. Reduced Ferredoxin:Acetylene Oxidoreductase (Atp-Hydrolysing) (EC 1.18.6.1), encoded by mae:Maeo_0506 or ctyk:CTK_C16040.
- cis-3-Chloro-2-propene-1-ol + NAD ⇌ cis-3-Chloroallyl aldehyde + NADH + H+ in the cytosol. cis-3-Chloro-2-propene-1-ol:NAD+ oxidoreductase (EC 1.1.1.1), encoded by xyl:ET495_11770.
Subsystem: Chloroalkane and chloroalkene degradation

- 4-Coumarate + H+ → 4-Vinylphenol + CO2 in the cytosol. phenylacrylic acid decarboxylase (EC 4.1.1.-), encoded by cje:Cj0768c.
- Caffeate + H+ → 3,4-Dihydroxystyrene + CO2 in the cytosol. rxn02415 (EC 4.1.1.-), encoded by cje:Cj0768c.
Subsystem: Phenylpropanoid biosynthesis

- UDP-glucose ⇌ UDP-galactose in the cytosol. 4-epimerase (EC 5.1.3.2), encoded by cje:Cj1131c.
- UDP-galactose ⇌ UDP-D-galacto-1,4-furanose in the cytosol. UDP-D-galactopyranose furanomutase (EC 5.4.99.9), encoded by cje:Cj1439c.
Subsystem: Galactose metabolism

- L-Aspartate + H+ → beta-Alanine + CO2 in the cytosol. L-Aspartate 1-Carboxy-Lyase (Beta-Alanine-Forming) (EC 4.1.1.11, 4.1.1.15), encoded by cje:Cj0296c or hey:MWE_1561.
- beta-Alanine + ATP + Pantoate → PPi + AMP + 2 H+ + PAN in the cytosol. Pantoate:Beta-Alanine Ligase (Amp-Forming) (EC 6.3.2.1), encoded by cje:Cj0297c.
Subsystem: beta-Alanine metabolism

- Chloral hydrate + NADH + H+ ⇌ Trichloroethanol + H2O + NAD in the cytosol. Trichloroethanol:NAD+ oxidoreductase (EC 1.1.1.1), encoded by xyl:ET495_11770.
Subsystem: Metabolism of xenobiotics by cytochrome P450

- (2-Naphthyl)methanol + NAD ⇌ 2-Naphthaldehyde + NADH + H+ in the cytosol. Alcohol:Nad+ Oxidoreductase (EC 1.1.1.1), encoded by xyl:ET495_11770.
- 1-Naphthalenemethanol + NAD ⇌ 1-Naphthaldehyde + NADH + H+ in the cytosol. 1-Hydroxymethylnaphthalene:Nad+ Oxidoreductase (EC 1.1.1.1), encoded by xyl:ET495_11770.
Subsystem: Naphthalene degradation

- 1-Alcohol + NAD ⇌ NADH + H+ + RCHO in the cytosol. primary_alcohol:NAD+ oxidoreductase (EC 1.1.1.1, 1.1.1.71), encoded by xyl:ET495_11770.
Subsystem: Fatty Acid Degradation

- Retinol + NAD ⇌ Retinal + NADH + H+ in the cytosol. Retinol Dehydrogenase (EC 1.1.1.1, 1.1.1.105), encoded by xyl:ET495_11770.
Subsystem: Retinol metabolism

- Aminofructose 6-phosphate + ribose-5-phosphate ⇌ Iminoerythrose 4-phosphate + Sedoheptulose7-phosphate in the cytosol. 1-deoxy-1-imino-D-erythrose 4-phosphate synthase (EC 2.2.1.1), encoded by cje:Cj1645.
Subsystem: Biosynthesis of ansamycins

- O-Acetyl-L-serine + Selenide ⇌ Selenocysteine + Acetate in the cytosol. O3-Acetyl-L-serine acetate-lyase (adding hydrogen sulfide) (EC 2.5.1.47), encoded by cje:Cj0912c.
Subsystem: superpathway of seleno-compound metabolism

- L-Ascorbate 6-phosphate + H2O ⇌ 3-keto-L-gulonate-6-phosphate in the cytosol. L-ascorbate 6-phosphate lactonase (EC 3.1.1.-), encoded by slg:SLGD_01534.
Subsystem: Ascorbate and aldarate metabolism

- GM2 + H2O ⇌ N-Acetyl-beta-D-galactosamine + GM3 in the cytosol. N-Acetyl-D-galactosaminyl-(N-acetylneuraminyl)-D-galactosyl-D- glucosylceramide N-acetylhexosaminohydrolase (EC 3.2.1.52), encoded by gdj:Gdia_1396.
Subsystem: Glycosphingolipid biosynthesis - ganglio series

- D-Ribulose5-phosphate ⇌ D-Arabinose5-phosphate in the cytosol. D-Arabinose-5-Phosphate Aldose-Ketose-Isomerase (EC 5.3.1.13), encoded by cje:Cj1443c.
Subsystem: superpathway of (Kdo)2-lipid A biosynthesis

- Cerebroside + 5-acetamido-3,5-dideoxy-D-glycero-beta-D-galacto-non-2-ulopyranosonate ⇌ GM4 + H2O in the cytosol. Acylneuraminyl hydrolase (EC 3.2.1.18), encoded by avt:NCTC3438_00966.
Subsystem: Sphingolipid metabolism

- H2O + Trehalose 6-phosphate ⇌ beta-D-Glucose + beta-D-Glucose 6-phosphate in the cytosol. R06113 (EC 3.2.1.122, 3.2.1.93), encoded by elp:P12B_c3817.
Subsystem: trehalose degradation I (low osmolarity)

- 2 Fe2+ [extracellular] → 2 Fe2+ [cytosol]. RXN-9458.ce, no gene assigned.
Subsystem: iron reduction and absorption

- L-Alanine [extracellular] → L-Alanine [cytosol]. L-alanine transport via diffusion (extracellular to periplasm), no gene assigned.
Subsystem: C4 photosynthetic carbon assimilation cycle, NAD-ME type

- H2O + 2 H+ + Citrulline → CO2 + NH3 + Ornithine in the cytosol. L-Citrulline N5-carbamoyldihydrolase (EC 3.5.1.20), no gene assigned.
Subsystem: L-proline biosynthesis II (from arginine)